Novobiocin biosynthesis in Escherichia coli (strain UM146)
Subsystem of Path2Models BMID000000142482, a genome-scale metabolic model of Escherichia coli (strain UM146). It holds 2 reactions and 3 genes.
The model assigns no subsystems; reactions are grouped by the KEGG pathway of their KEGG reaction, so a group may be only a fragment of its pathway. Arrows are two-way because the pipeline did not curate directions.

- 2-oxoglutarate + L-tyrosine zwitterion <=> 3-(4-hydroxyphenyl)pyruvate + L-glutamate in the intracellular. L-tyrosine:2-oxoglutarate aminotransferase (EC 2.6.1.1, 2.6.1.5, 2.6.1.57, 2.6.1.9), encoded by UM146_06690 or UM146_20410. KEGG R00734.
- prephenate + NAD(+) <=> NADH(2-) + CO(2) + 3-(4-hydroxyphenyl)pyruvate in the intracellular. Prephenate:NAD+ oxidoreductase(decarboxylating) (EC 1.3.1.12, 1.3.1.43, 1.3.1.52), encoded by UM146_03710. KEGG R01728.

Genes: UM146_06690, UM146_20410, UM146_03710